# Metabolic pathways - Acinetobacter sp. AS23 (part 2 of 4)
KEGG pathway aasz01100
Organism: Acinetobacter sp. AS23 (Prokaryotes > Bacteria > other Gammaproteobacteria > Acinetobacter)
The steps and any description are KEGG's general ones. This genome's genes are matched to them by orthology.
Only part of this genome's gene assignments is listed here.

## Adenine ribonucleotide biosynthesis, IMP => ADP,ATP (module M00049, complete in this genome)
4) ADP <=> ATP. ATP + NDP <=> ADP + Nucleoside triphosphate (R00331, EC 2.7.4.6). Catalysed by nucleoside-diphosphate kinase: ndk.

## Glutathione biosynthesis, glutamate => glutathione (module M00118, complete in this genome)
1) L-Glutamate <=> gamma-L-Glutamyl-L-cysteine. ATP + L-Glutamate + L-Cysteine <=> ADP + Orthophosphate + gamma-L-Glutamyl-L-cysteine (R00894, EC 6.3.2.2). Catalysed by glutamate---cysteine ligase: gshA (K6I41_00570).
2) gamma-L-Glutamyl-L-cysteine <=> Glutathione. ATP + gamma-L-Glutamyl-L-cysteine + Glycine <=> ADP + Orthophosphate + Glutathione (R00497, EC 6.3.2.3). Catalysed by glutathione synthase: gshB (K6I41_00715).

## Phosphate acetyltransferase-acetate kinase pathway, acetyl-CoA => acetate (module M00579, complete in this genome)
1) Acetyl-CoA <=> Acetyl phosphate. Acetyl-CoA + Orthophosphate <=> CoA + Acetyl phosphate (R00230, EC 2.3.1.8). Catalysed by phosphate acetyltransferase: pta (K6I41_16535).
2) Acetyl phosphate <=> Acetate. ATP + Acetate <=> ADP + Acetyl phosphate (R00315, EC 2.7.2.1). Catalysed by acetate kinase: K6I41_16530.

## Proline degradation, proline => glutamate (module M00970, complete in this genome)
1) L-Proline <=> (S)-1-Pyrroline-5-carboxylate. L-Proline + Quinone <=> (S)-1-Pyrroline-5-carboxylate + Hydroquinone (R01253, EC 1.5.5.2). Catalysed by RHH-type transcriptional regulator, proline utilization regulon repressor / proline dehydrogenase / delta 1-pyrroline-5-carboxylate dehydrogenase: putA (K6I41_10470).
2) (S)-1-Pyrroline-5-carboxylate <=> L-Glutamate 5-semialdehyde. L-Glutamate 5-semialdehyde <=> (S)-1-Pyrroline-5-carboxylate + H2O (R03314). Non-enzymatic.
3) L-Glutamate 5-semialdehyde <=> L-Glutamate. L-Glutamate 5-semialdehyde + NADP+ + H2O <=> L-Glutamate + NADPH + H+ (R13148, EC 1.2.1.88). Catalysed by RHH-type transcriptional regulator, proline utilization regulon repressor / proline dehydrogenase / delta 1-pyrroline-5-carboxylate dehydrogenase: putA.

## Pentose phosphate pathway (Pentose phosphate cycle) (module M00004, partly present)
1) beta-D-Glucose 6-phosphate <=> D-Glucono-1,5-lactone 6-phosphate. Reaction R02736 or R10907.
2) D-Glucono-1,5-lactone 6-phosphate <=> 6-Phospho-D-gluconate. Reaction R02035.
3) 6-Phospho-D-gluconate <=> D-Ribulose 5-phosphate. Reaction R01528 or R10221.
4) D-Ribulose 5-phosphate <=> D-Xylulose 5-phosphate. Reaction R01529.
5) From the product of step 3: D-Ribulose 5-phosphate <=> D-Ribose 5-phosphate. Reaction R01056 (rpiA), as in step 5 of module M00007.
6) D-Ribose 5-phosphate + D-Xylulose 5-phosphate <=> Sedoheptulose 7-phosphate + D-Glyceraldehyde 3-phosphate. Reaction R01641 (tkt, K6I41_14265), as in step 3 of module M00007.
7) Sedoheptulose 7-phosphate + D-Glyceraldehyde 3-phosphate <=> D-Erythrose 4-phosphate + D-Fructose 6-phosphate. Reaction R08575 (tal), as in step 2 of module M00007.
8) D-Erythrose 4-phosphate + D-Xylulose 5-phosphate <=> D-Fructose 6-phosphate + D-Glyceraldehyde 3-phosphate. Reaction R01067 (tkt, K6I41_14265), as in step 1 of module M00007.
9) D-Fructose 6-phosphate <=> alpha-D-Glucose 6-phosphate. alpha-D-Glucose 6-phosphate <=> D-Fructose 6-phosphate (R13199, EC 5.3.1.9). Catalysed by glucose-6-phosphate isomerase: pgi (K6I41_18600).
10) alpha-D-Glucose 6-phosphate <=> beta-D-Glucose 6-phosphate (R02739, EC 5.3.1.9). Catalysed by glucose-6-phosphate isomerase: pgi.

## Heme biosynthesis, plants and bacteria, glutamate => heme (module M00121, partly present)
1) L-Glutamate <=> L-Glutamyl-tRNA(Glu). tRNA(Glu) + L-Glutamate + ATP <=> L-Glutamyl-tRNA(Glu) + Diphosphate + AMP (R05578, EC 6.1.1.17). Catalysed by glutamyl-tRNA synthetase: gltX (K6I41_01460).
2) L-Glutamyl-tRNA(Glu) <=> (S)-4-Amino-5-oxopentanoate. L-Glutamyl-tRNA(Glu) + NADPH + H+ <=> (S)-4-Amino-5-oxopentanoate + tRNA(Glu) + NADP+ (R04109, EC 1.2.1.70). Catalysed by glutamyl-tRNA reductase: hemA (K6I41_15010).
3) (S)-4-Amino-5-oxopentanoate <=> 5-Aminolevulinate. Reaction R02272.
4) 5-Aminolevulinate <=> Porphobilinogen. 2 5-Aminolevulinate <=> Porphobilinogen + 2 H2O (R00036, EC 4.2.1.24). Catalysed by porphobilinogen synthase: hemB (K6I41_14670).
5) Porphobilinogen <=> Hydroxymethylbilane. 4 Porphobilinogen + H2O <=> Hydroxymethylbilane + 4 Ammonia (R00084, EC 2.5.1.61). Catalysed by hydroxymethylbilane synthase: hemC (K6I41_17660).
6) Hydroxymethylbilane <=> Uroporphyrinogen III. Reaction R03165.
7) Uroporphyrinogen III <=> Coproporphyrinogen III. Uroporphyrinogen III <=> Coproporphyrinogen III + 4 CO2 (R03197, EC 4.1.1.37). Catalysed by uroporphyrinogen decarboxylase: hemE (K6I41_05360).
8) Coproporphyrinogen III <=> Protoporphyrinogen IX. Coproporphyrinogen III + Oxygen <=> Protoporphyrinogen IX + 2 CO2 + 2 H2O (R03220, EC 1.3.3.3). Catalysed by coproporphyrinogen III oxidase: hemF (K6I41_01980).
9) Protoporphyrinogen IX <=> Protoporphyrin. Reaction R03222 or R09489 or R12605.
10) Protoporphyrin <=> Heme. Reaction R00310.

## Siroheme biosynthesis, glutamyl-tRNA => siroheme (module M00846, partly present)
1) L-Glutamyl-tRNA(Glu) <=> (S)-4-Amino-5-oxopentanoate. Reaction R04109 (hemA), as in step 2 of module M00121.
2) (S)-4-Amino-5-oxopentanoate <=> 5-Aminolevulinate. Reaction R02272.
3) 5-Aminolevulinate <=> Porphobilinogen. Reaction R00036 (hemB), as in step 4 of module M00121.
4) Porphobilinogen <=> Hydroxymethylbilane. Reaction R00084 (hemC), as in step 5 of module M00121.
5) Hydroxymethylbilane <=> Uroporphyrinogen III. Reaction R03165.
6) Uroporphyrinogen III <=> Precorrin 2. 2 S-Adenosyl-L-methionine + Uroporphyrinogen III <=> 2 S-Adenosyl-L-homocysteine + Precorrin 2 (R03194, EC 2.1.1.107). Catalysed by uroporphyrin-III C-methyltransferase / precorrin-2 dehydrogenase / sirohydrochlorin ferrochelatase: cysG (K6I41_03780).
7) Precorrin 2 <=> Sirohydrochlorin. Precorrin 2 + NAD+ <=> Sirohydrochlorin + NADH + H+ (R03947, EC 1.3.1.76). Catalysed by uroporphyrin-III C-methyltransferase / precorrin-2 dehydrogenase / sirohydrochlorin ferrochelatase: cysG.
8) Sirohydrochlorin <=> Siroheme. Siroheme + 2 H+ <=> Fe2+ + Sirohydrochlorin (R02864, EC 4.99.1.4). Catalysed by uroporphyrin-III C-methyltransferase / precorrin-2 dehydrogenase / sirohydrochlorin ferrochelatase: cysG.

## Deoxyribonucleotide biosynthesis, ADP/GDP/CDP/UDP => dATP/dGTP/dCTP/dUTP (module M00053, partly present)
1) ADP <=> dADP. Reaction R02017.
2) dADP <=> dATP. ATP + dADP <=> ADP + dATP (R01137, EC 2.7.4.6). Catalysed by nucleoside-diphosphate kinase: ndk.
3) New starting compound: GDP <=> dGDP. Reaction R02019.
4) dGDP <=> dGTP. ATP + dGDP <=> ADP + dGTP (R01857, EC 2.7.4.6). Catalysed by nucleoside-diphosphate kinase: ndk.
5) New starting compound: CDP <=> dCDP. Reaction R02024.
6) dCDP <=> dCTP. ATP + dCDP <=> ADP + dCTP (R02326, EC 2.7.4.6). Catalysed by nucleoside-diphosphate kinase: ndk.
7) New starting compound: UDP <=> dUDP. Reaction R02018.
8) dUDP <=> dUTP. Reaction R02331 (ndk), as in step 2 of module M00938.

## Pyridoxal phosphate biosynthesis, erythrose-4P => pyridoxal-P (module M00124, partly present)
1) D-Erythrose 4-phosphate <=> 4-Phospho-D-erythronate. Reaction R01825.
2) 4-Phospho-D-erythronate <=> 2-Oxo-3-hydroxy-4-phosphobutanoate. Reaction R04210.
3) 2-Oxo-3-hydroxy-4-phosphobutanoate <=> O-Phospho-4-hydroxy-L-threonine. O-Phospho-4-hydroxy-L-threonine + 2-Oxoglutarate <=> 2-Oxo-3-hydroxy-4-phosphobutanoate + L-Glutamate (R05085, EC 2.6.1.52). Catalysed by phosphoserine aminotransferase: serC (K6I41_04395).
4) O-Phospho-4-hydroxy-L-threonine <=> 2-Amino-3-oxo-4-phosphonooxybutyrate. O-Phospho-4-hydroxy-L-threonine + NAD+ <=> 2-Amino-3-oxo-4-phosphonooxybutyrate + NADH + H+ (R05681, EC 1.1.1.262). Catalysed by 4-hydroxythreonine-4-phosphate dehydrogenase: pdxA (K6I41_02580).
5) 2-Amino-3-oxo-4-phosphonooxybutyrate <=> 3-Amino-2-oxopropyl phosphate. 2-Amino-3-oxo-4-phosphonooxybutyrate <=> 3-Amino-2-oxopropyl phosphate + CO2 (R07406, EC 1.1.1.262). Catalysed by 4-hydroxythreonine-4-phosphate dehydrogenase: pdxA.
6) 3-Amino-2-oxopropyl phosphate <=> Pyridoxine phosphate. Reaction R05838.
7) Pyridoxine phosphate <=> Pyridoxal phosphate. Pyridoxine phosphate + Oxygen <=> Hydrogen peroxide + Pyridoxal phosphate (R00278, EC 1.4.3.5). Catalysed by pyridoxamine 5'-phosphate oxidase: pdxH (K6I41_00805).

## Leucine biosynthesis, 2-oxoisovalerate => 2-oxoisocaproate (module M00432, partly present)
1) 3-Methyl-2-oxobutanoic acid + Acetyl-CoA <=> alpha-Isopropylmalate. alpha-Isopropylmalate + CoA <=> Acetyl-CoA + 3-Methyl-2-oxobutanoic acid + H2O (R01213, EC 2.3.3.13). Catalysed by 2-isopropylmalate synthase: leuA (K6I41_16580).
2) alpha-Isopropylmalate => (2R,3S)-3-Isopropylmalate. alpha-Isopropylmalate <=> 2-Isopropylmaleate + H2O (R03968, EC 4.2.1.33). Catalysed by 3-isopropylmalate/(R)-2-methylmalate dehydratase small subunit: leuD (K6I41_16865). Then: (2R,3S)-3-Isopropylmalate <=> 2-Isopropylmaleate + H2O (R04001, EC 4.2.1.33). Catalysed by 3-isopropylmalate/(R)-2-methylmalate dehydratase small subunit: leuD.
3) (2R,3S)-3-Isopropylmalate <=> 4-Methyl-2-oxopentanoate. (2R,3S)-3-Isopropylmalate + NAD+ <=> (2S)-2-Isopropyl-3-oxosuccinate + NADH + H+ (R04426, EC 1.1.1.85). Catalysed by 3-isopropylmalate dehydrogenase: leuB (K6I41_16855). Then: 4-Methyl-2-oxopentanoate + CO2 <=> (2S)-2-Isopropyl-3-oxosuccinate (R01652). Non-enzymatic.

## Arginine succinyltransferase pathway, arginine => glutamate (module M00879, partly present)
1) L-Arginine <=> N2-Succinyl-L-arginine. Succinyl-CoA + L-Arginine <=> CoA + N2-Succinyl-L-arginine (R00832, EC 2.3.1.109). Catalysed by arginine N-succinyltransferase: astA (K6I41_01850), astA (K6I41_13315).
2) N2-Succinyl-L-arginine <=> N2-Succinyl-L-ornithine. N2-Succinyl-L-arginine + 2 H2O <=> N2-Succinyl-L-ornithine + CO2 + 2 Ammonia (R04189, EC 3.5.3.23). Catalysed by succinylarginine dihydrolase: astB (K6I41_01860).
3) N2-Succinyl-L-ornithine <=> N-Succinyl-L-glutamate 5-semialdehyde. Reaction R04217.
4) N-Succinyl-L-glutamate 5-semialdehyde <=> N-Succinyl-L-glutamate. N-Succinyl-L-glutamate 5-semialdehyde + NAD+ + H2O <=> N-Succinyl-L-glutamate + NADH + H+ (R05049, EC 1.2.1.71). Catalysed by succinylglutamic semialdehyde dehydrogenase: astD (K6I41_01855).
5) N-Succinyl-L-glutamate <=> L-Glutamate. N-Succinyl-L-glutamate + H2O <=> L-Glutamate + Succinate (R00411, EC 3.5.1.96). Catalysed by succinylglutamate desuccinylase: astE (K6I41_01865).

## GABA (gamma-Aminobutyrate) shunt (module M00027, partly present)
1) L-Glutamate <=> 4-Aminobutanoate. Reaction R00261.
2) 4-Aminobutanoate <=> Succinate semialdehyde. 4-Aminobutanoate + 2-Oxoglutarate <=> Succinate semialdehyde + L-Glutamate (R01648, EC 2.6.1.19). Catalysed by 4-aminobutyrate aminotransferase: gabT (K6I41_01005).
3) Succinate semialdehyde <=> Succinate. Succinate semialdehyde + NAD+ + H2O <=> Succinate + NADH + H+ (R00713, EC 1.2.1.16). Catalysed by succinate-semialdehyde dehydrogenase / glutarate-semialdehyde dehydrogenase: K6I41_01010. Alternatively: Succinate semialdehyde + NADP+ + H2O <=> Succinate + NADPH + H+ (R00714, EC 1.2.1.16, 1.2.1.79). Catalysed by succinate-semialdehyde dehydrogenase / glutarate-semialdehyde dehydrogenase: K6I41_01010.

## Ornithine biosynthesis, glutamate => ornithine (module M00028, partly present)
1) L-Glutamate <=> N-Acetyl-L-glutamate. Acetyl-CoA + L-Glutamate <=> CoA + N-Acetyl-L-glutamate (R00259, EC 2.3.1.1). Catalysed by amino-acid N-acetyltransferase: argA (K6I41_18770).
2) N-Acetyl-L-glutamate <=> N-Acetyl-L-glutamate 5-phosphate. ATP + N-Acetyl-L-glutamate <=> ADP + N-Acetyl-L-glutamate 5-phosphate (R02649, EC 2.7.2.8). Catalysed by acetylglutamate kinase: argB (K6I41_14765).
3) N-Acetyl-L-glutamate 5-phosphate <=> N-Acetyl-L-glutamate 5-semialdehyde. N-Acetyl-L-glutamate 5-semialdehyde + Orthophosphate + NADP+ <=> N-Acetyl-L-glutamate 5-phosphate + NADPH + H+ (R03443, EC 1.2.1.38). Catalysed by N-acetyl-gamma-glutamyl-phosphate reductase: argC (K6I41_07775).
4) N-Acetyl-L-glutamate 5-semialdehyde <=> N-Acetylornithine. Reaction R02283.
5) N-Acetylornithine <=> L-Ornithine. Reaction R00669 or R02282.

## Pyrimidine ribonucleotide biosynthesis, UMP => UDP/UTP,CDP/CTP (module M00052, partly present)
1) UMP <=> UDP. ATP + UMP <=> ADP + UDP (R00158, EC 2.7.4.22). Catalysed by uridylate kinase: pyrH (K6I41_07420).
2) UDP <=> UTP. ATP + UDP <=> ADP + UTP (R00156, EC 2.7.4.6). Catalysed by nucleoside-diphosphate kinase: ndk.
3) UTP <=> CTP. Reaction R00571 or R00573.
4) CTP <=> CDP. ATP + CDP <=> ADP + CTP (R00570, EC 2.7.4.6). Catalysed by nucleoside-diphosphate kinase: ndk.

## Histidine degradation, histidine => N-formiminoglutamate => glutamate (module M00045, partly present)
1) L-Histidine <=> Urocanate. Reaction R01168.
2) Urocanate <=> 4-Imidazolone-5-propanoate. 4-Imidazolone-5-propanoate <=> Urocanate + H2O (R02914, EC 4.2.1.49). Catalysed by urocanate hydratase: hutU (K6I41_00380).
3) 4-Imidazolone-5-propanoate <=> N-Formimino-L-glutamate. 4-Imidazolone-5-propanoate + H2O <=> N-Formimino-L-glutamate (R02288, EC 3.5.2.7). Catalysed by imidazolonepropionase: hutI (K6I41_00395).
4) N-Formimino-L-glutamate <=> N-Formyl-L-glutamate. Reaction R02286.
5) N-Formyl-L-glutamate <=> L-Glutamate. Reaction R00525.
  Alternative to steps 4-5: N-Formimino-L-glutamate <=> L-Glutamate. N-Formimino-L-glutamate + H2O <=> L-Glutamate + Formamide (R02285, EC 3.5.3.8). Catalysed by formiminoglutamase: hutG (K6I41_00400).

## Threonine biosynthesis, aspartate => homoserine => threonine (module M00018, partly present)
1) L-Aspartate <=> 4-Phospho-L-aspartate. Reaction R00480.
2) 4-Phospho-L-aspartate <=> L-Aspartate 4-semialdehyde. Reaction R02291 (asd), as in step 2 of module M00016.
3) L-Aspartate 4-semialdehyde <=> L-Homoserine. Reaction R01773 or R01775.
4) L-Homoserine <=> O-Phospho-L-homoserine. ATP + L-Homoserine <=> ADP + O-Phospho-L-homoserine (R01771, EC 2.7.1.39). Catalysed by phosphoserine / homoserine phosphotransferase: thrH (K6I41_03490).
5) O-Phospho-L-homoserine <=> L-Threonine. O-Phospho-L-homoserine + H2O <=> L-Threonine + Orthophosphate (R01466, EC 4.2.3.1). Catalysed by threonine synthase: thrC (K6I41_17780).

## Biotin biosynthesis, pimeloyl-ACP/CoA => biotin (module M00123, partly present)
1) Pimeloyl-[acyl-carrier protein] <=> 8-Amino-7-oxononanoate. Reaction R10124.
2) New starting compound: Pimeloyl-CoA <=> 8-Amino-7-oxononanoate. Reaction R03210.
3) 8-Amino-7-oxononanoate <=> 7,8-Diaminononanoate. S-Adenosyl-L-methionine + 8-Amino-7-oxononanoate <=> S-Adenosyl-4-methylthio-2-oxobutanoate + 7,8-Diaminononanoate (R03231, EC 2.6.1.62). Catalysed by adenosylmethionine---8-amino-7-oxononanoate aminotransferase: bioA (K6I41_15165).
4) 7,8-Diaminononanoate <=> Dethiobiotin. ATP + 7,8-Diaminononanoate + CO2 <=> ADP + Orthophosphate + Dethiobiotin (R03182, EC 6.3.3.3). Catalysed by dethiobiotin synthetase: bioD (K6I41_15150).
5) Dethiobiotin <=> Biotin. Dethiobiotin + Sulfur donor + 2 S-Adenosyl-L-methionine + 2 e- + 2 H+ <=> Biotin + 2 L-Methionine + 2 5'-Deoxyadenosine (R01078, EC 2.8.1.6). Catalysed by biotin synthase: bioB (K6I41_10565).

## Catechol ortho-cleavage, catechol => 3-oxoadipate (module M00568, partly present)
1) Catechol <=> cis,cis-Muconate. Catechol + Oxygen <=> cis,cis-Muconate (R00817, EC 1.13.11.1). Catalysed by catechol 1,2-dioxygenase: catA (K6I41_08115).
2) cis,cis-Muconate <=> (S)-5-Oxo-2,5-dihydrofuran-2-acetate. Reaction R06989.
3) (S)-5-Oxo-2,5-dihydrofuran-2-acetate <=> 2-Oxo-2,3-dihydrofuran-5-acetate (R06990, EC 5.3.3.4). Catalysed by muconolactone D-isomerase: catC (K6I41_08120).
4) 2-Oxo-2,3-dihydrofuran-5-acetate <=> 3-Oxoadipate. 2-Oxo-2,3-dihydrofuran-5-acetate + H2O <=> 3-Oxoadipate (R02991, EC 3.1.1.24). Catalysed by 3-oxoadipate enol-lactonase: pcaD (K6I41_07915), pcaD (K6I41_08095).

## Serine biosynthesis, glycerate-3P => serine (module M00020, partly present)
1) 3-Phospho-D-glycerate <=> 3-Phosphonooxypyruvate. Reaction R01513.
2) 3-Phosphonooxypyruvate <=> O-Phospho-L-serine. O-Phospho-L-serine + 2-Oxoglutarate <=> 3-Phosphonooxypyruvate + L-Glutamate (R04173, EC 2.6.1.52). Catalysed by phosphoserine aminotransferase: serC.
3) O-Phospho-L-serine <=> L-Serine. O-Phospho-L-serine + H2O <=> L-Serine + Orthophosphate (R00582, EC 3.1.3.3). Catalysed by phosphoserine phosphatase: serB (K6I41_00470); phosphoserine / homoserine phosphotransferase: thrH.

## Methionine degradation (module M00035, partly present)
1) L-Methionine <=> S-Adenosyl-L-methionine. Orthophosphate + Diphosphate + S-Adenosyl-L-methionine <=> ATP + L-Methionine + H2O (R00177, EC 2.5.1.6). Catalysed by S-adenosylmethionine synthetase: metK (K6I41_10515).
2) S-Adenosyl-L-methionine <=> S-Adenosyl-L-homocysteine. Reaction R04858.
3) S-Adenosyl-L-homocysteine <=> L-Homocysteine. S-Adenosyl-L-homocysteine + H2O <=> Adenosine + L-Homocysteine (R00192, EC 3.13.2.1). Catalysed by adenosylhomocysteinase: ahcY (K6I41_05530).
4) L-Serine + L-Homocysteine <=> L-Cystathionine. Reaction R01290.

## Entner-Doudoroff pathway, glucose-6P => glyceraldehyde-3P + pyruvate (module M00008, partly present)
1) beta-D-Glucose 6-phosphate <=> D-Glucono-1,5-lactone 6-phosphate. Reaction R02736.
2) D-Glucono-1,5-lactone 6-phosphate <=> 6-Phospho-D-gluconate. Reaction R02035.
3) 6-Phospho-D-gluconate <=> 2-Dehydro-3-deoxy-6-phospho-D-gluconate. 6-Phospho-D-gluconate <=> 2-Dehydro-3-deoxy-6-phospho-D-gluconate + H2O (R02036, EC 4.2.1.12). Catalysed by phosphogluconate dehydratase: edd (K6I41_16520).
4) 2-Dehydro-3-deoxy-6-phospho-D-gluconate <=> D-Glyceraldehyde 3-phosphate + Pyruvate (R05605, EC 4.1.2.14). Catalysed by 2-dehydro-3-deoxyphosphogluconate aldolase / (4S)-4-hydroxy-2-oxoglutarate aldolase: eda (K6I41_16515).

## Proline biosynthesis, glutamate => proline (module M00015, partly present)
1) L-Glutamate <=> L-Glutamyl 5-phosphate. ATP + L-Glutamate <=> ADP + L-Glutamyl 5-phosphate (R00239, EC 2.7.2.11). Catalysed by glutamate 5-kinase: proB (K6I41_04830).
2) L-Glutamyl 5-phosphate <=> L-Glutamate 5-semialdehyde. Reaction R03313.
3) L-Glutamate 5-semialdehyde <=> (S)-1-Pyrroline-5-carboxylate. L-Glutamate 5-semialdehyde <=> (S)-1-Pyrroline-5-carboxylate + H2O (R03314). Non-enzymatic.
4) (S)-1-Pyrroline-5-carboxylate <=> L-Proline. L-Proline + NADP+ <=> (S)-1-Pyrroline-5-carboxylate + NADPH + H+ (R01251, EC 1.5.1.2). Catalysed by pyrroline-5-carboxylate reductase: proC (K6I41_15925).

## UDP-Glc biosynthesis, Glc => UDP-Glc (module M00549, partly present)
1) alpha-D-Glucose <=> alpha-D-Glucose 6-phosphate. Reaction R01786 or R02189.
2) alpha-D-Glucose 6-phosphate <=> D-Glucose 1-phosphate. D-Glucose 1-phosphate <=> alpha-D-Glucose 6-phosphate (R00959, EC 5.4.2.2). Catalysed by phosphomannomutase / phosphoglucomutase: K6I41_14770.
3) D-Glucose 1-phosphate <=> UDP-glucose. UTP + D-Glucose 1-phosphate <=> Diphosphate + UDP-glucose (R00289, EC 2.7.7.9). Catalysed by UTP--glucose-1-phosphate uridylyltransferase: galU (K6I41_18610).

## Further reactions
  Acetyl-[acyl-carrier protein] + Malonyl-[acyl-carrier protein] <=> Acetoacetyl-[acp]. Acetyl-[acyl-carrier protein] + Malonyl-[acyl-carrier protein] <=> Acetoacetyl-[acp] + CO2 + Acyl-carrier protein (R04355, EC 2.3.1.41). Catalysed by 3-oxoacyl-[acyl-carrier-protein] synthase I: K6I41_18515.
  But-2-enoyl-[acyl-carrier protein] <=> Butyryl-[acp]. Butyryl-[acp] + NAD+ <=> But-2-enoyl-[acyl-carrier protein] + NADH + H+ (R04429, EC 1.3.1.9). Catalysed by enoyl-[acyl-carrier protein] reductase I: K6I41_16285.
  But-2-enoyl-[acyl-carrier protein] <=> Butyryl-[acp]. Butyryl-[acp] + NADP+ <=> But-2-enoyl-[acyl-carrier protein] + NADPH + H+ (R04430, EC 1.3.1.10). Catalysed by enoyl-[acyl-carrier protein] reductase I: K6I41_16285.
  Butyryl-[acp] + Malonyl-[acyl-carrier protein] <=> 3-Oxohexanoyl-[acp]. Butyryl-[acp] + Malonyl-[acyl-carrier protein] <=> 3-Oxohexanoyl-[acp] + CO2 + Acyl-carrier protein (R04952, EC 2.3.1.41). Catalysed by 3-oxoacyl-[acyl-carrier-protein] synthase I: K6I41_18515.
  trans-Hex-2-enoyl-[acp] <=> Hexanoyl-[acp]. Hexanoyl-[acp] + NAD+ <=> trans-Hex-2-enoyl-[acp] + NADH + H+ (R04955, EC 1.3.1.9). Catalysed by enoyl-[acyl-carrier protein] reductase I: K6I41_16285.
  trans-Hex-2-enoyl-[acp] <=> Hexanoyl-[acp]. Hexanoyl-[acp] + NADP+ <=> trans-Hex-2-enoyl-[acp] + NADPH + H+ (R04956, EC 1.3.1.10). Catalysed by enoyl-[acyl-carrier protein] reductase I: K6I41_16285.
  Hexanoyl-[acp] + Malonyl-[acyl-carrier protein] <=> 3-Oxooctanoyl-[acp]. Hexanoyl-[acp] + Malonyl-[acyl-carrier protein] <=> 3-Oxooctanoyl-[acp] + CO2 + Acyl-carrier protein (R04957, EC 2.3.1.41). Catalysed by 3-oxoacyl-[acyl-carrier-protein] synthase I: K6I41_18515.
  trans-Oct-2-enoyl-[acp] <=> Octanoyl-[acp]. Octanoyl-[acp] + NAD+ <=> trans-Oct-2-enoyl-[acp] + NADH + H+ (R04958, EC 1.3.1.9). Catalysed by enoyl-[acyl-carrier protein] reductase I: K6I41_16285.
  trans-Oct-2-enoyl-[acp] <=> Octanoyl-[acp]. Octanoyl-[acp] + NADP+ <=> trans-Oct-2-enoyl-[acp] + NADPH + H+ (R04959, EC 1.3.1.10). Catalysed by enoyl-[acyl-carrier protein] reductase I: K6I41_16285.
  Octanoyl-[acp] + Malonyl-[acyl-carrier protein] <=> 3-Oxodecanoyl-[acp]. Octanoyl-[acp] + Malonyl-[acyl-carrier protein] <=> 3-Oxodecanoyl-[acp] + CO2 + Acyl-carrier protein (R04960, EC 2.3.1.41). Catalysed by 3-oxoacyl-[acyl-carrier-protein] synthase I: K6I41_18515.
  trans-Dec-2-enoyl-[acp] <=> Decanoyl-[acp]. Decanoyl-[acp] + NAD+ <=> trans-Dec-2-enoyl-[acp] + NADH + H+ (R04961, EC 1.3.1.9). Catalysed by enoyl-[acyl-carrier protein] reductase I: K6I41_16285.
  trans-Dec-2-enoyl-[acp] <=> Decanoyl-[acp]. Decanoyl-[acp] + NADP+ <=> trans-Dec-2-enoyl-[acp] + NADPH + H+ (R04962, EC 1.3.1.10). Catalysed by enoyl-[acyl-carrier protein] reductase I: K6I41_16285.
  Decanoyl-[acp] + Malonyl-[acyl-carrier protein] <=> 3-Oxododecanoyl-[acp]. Decanoyl-[acp] + Malonyl-[acyl-carrier protein] <=> 3-Oxododecanoyl-[acp] + CO2 + Acyl-carrier protein (R04963, EC 2.3.1.41). Catalysed by 3-oxoacyl-[acyl-carrier-protein] synthase I: K6I41_18515.
  trans-Dodec-2-enoyl-[acp] <=> Dodecanoyl-[acyl-carrier protein]. Dodecanoyl-[acyl-carrier protein] + NAD+ <=> trans-Dodec-2-enoyl-[acp] + NADH + H+ (R04724, EC 1.3.1.9). Catalysed by enoyl-[acyl-carrier protein] reductase I: K6I41_16285.
  trans-Dodec-2-enoyl-[acp] <=> Dodecanoyl-[acyl-carrier protein]. Dodecanoyl-[acyl-carrier protein] + NADP+ <=> trans-Dodec-2-enoyl-[acp] + NADPH + H+ (R04725, EC 1.3.1.10). Catalysed by enoyl-[acyl-carrier protein] reductase I: K6I41_16285.
  Dodecanoyl-[acyl-carrier protein] + Malonyl-[acyl-carrier protein] <=> 3-Oxotetradecanoyl-[acp]. Dodecanoyl-[acyl-carrier protein] + Malonyl-[acyl-carrier protein] <=> 3-Oxotetradecanoyl-[acp] + CO2 + Acyl-carrier protein (R04726, EC 2.3.1.41). Catalysed by 3-oxoacyl-[acyl-carrier-protein] synthase I: K6I41_18515.
  trans-Tetradec-2-enoyl-[acp] <=> Tetradecanoyl-[acp]. Tetradecanoyl-[acp] + NAD+ <=> trans-Tetradec-2-enoyl-[acp] + NADH + H+ (R04966, EC 1.3.1.9). Catalysed by enoyl-[acyl-carrier protein] reductase I: K6I41_16285.
  trans-Tetradec-2-enoyl-[acp] <=> Tetradecanoyl-[acp]. Tetradecanoyl-[acp] + NADP+ <=> trans-Tetradec-2-enoyl-[acp] + NADPH + H+ (R04967, EC 1.3.1.10). Catalysed by enoyl-[acyl-carrier protein] reductase I: K6I41_16285.
  Tetradecanoyl-[acp] + Malonyl-[acyl-carrier protein] <=> 3-Oxohexadecanoyl-[acp]. Tetradecanoyl-[acp] + Malonyl-[acyl-carrier protein] <=> 3-Oxohexadecanoyl-[acp] + CO2 + Acyl-carrier protein (R04968, EC 2.3.1.41). Catalysed by 3-oxoacyl-[acyl-carrier-protein] synthase I: K6I41_18515.
  trans-Hexadec-2-enoyl-[acp] <=> Hexadecanoyl-[acp]. Hexadecanoyl-[acp] + NAD+ <=> trans-Hexadec-2-enoyl-[acp] + NADH + H+ (R04969, EC 1.3.1.9). Catalysed by enoyl-[acyl-carrier protein] reductase I: K6I41_16285.
  trans-Hexadec-2-enoyl-[acp] <=> Hexadecanoyl-[acp]. Hexadecanoyl-[acp] + NADP+ <=> trans-Hexadec-2-enoyl-[acp] + NADPH + H+ (R04970, EC 1.3.1.10). Catalysed by enoyl-[acyl-carrier protein] reductase I: K6I41_16285.
  Acetyl-CoA <=> Malonyl-CoA. ATP + Acetyl-CoA + HCO3- <=> ADP + Orthophosphate + Malonyl-CoA (R00742, EC 6.4.1.2). Catalysed by acetyl-CoA carboxylase, biotin carboxylase subunit: accC (K6I41_07180); acetyl-CoA carboxylase carboxyl transferase subunit beta: accD (K6I41_03000); acetyl-CoA carboxylase biotin carboxyl carrier protein: K6I41_07185.
  3-Hydroxypropionyl-CoA <=> Propenoyl-CoA. 3-Hydroxypropionyl-CoA <=> Propenoyl-CoA + H2O (R03045, EC 4.2.1.17). Catalysed by 3-hydroxyacyl-CoA dehydrogenase / enoyl-CoA hydratase / 3-hydroxybutyryl-CoA epimerase / enoyl-CoA isomerase: fadB.
  3-Oxo-OPC8-CoA <=> OPC6-CoA. OPC6-CoA + Acetyl-CoA <=> CoA + 3-Oxo-OPC8-CoA (R07891, EC 2.3.1.16). Catalysed by acetyl-CoA acyltransferase: fadA.
  3-Oxo-OPC6-CoA <=> OPC4-CoA. OPC4-CoA + Acetyl-CoA <=> CoA + 3-Oxo-OPC6-CoA (R07895, EC 2.3.1.16). Catalysed by acetyl-CoA acyltransferase: fadA.
  3-Oxo-OPC4-CoA <=> (+)-7-Isojasmonic acid CoA. (+)-7-Isojasmonic acid CoA + Acetyl-CoA <=> CoA + 3-Oxo-OPC4-CoA (R07899, EC 2.3.1.16). Catalysed by acetyl-CoA acyltransferase: fadA.
  Phosphoenolpyruvate <=> Oxaloacetate. Orthophosphate + Oxaloacetate <=> H2O + Phosphoenolpyruvate + CO2 (R00345, EC 4.1.1.31). Catalysed by phosphoenolpyruvate carboxylase: ppc (K6I41_00150).
  2-Oxoglutarate <=> L-Glutamate. L-Glutamate + NADP+ + H2O <=> 2-Oxoglutarate + Ammonia + NADPH + H+ (R00248, EC 1.4.1.13, 1.4.1.3, 1.4.1.4). Catalysed by glutamate dehydrogenase (NAD(P)+): K6I41_01840; glutamate dehydrogenase (NADP+): gdhA (K6I41_13975); glutamate synthase (NADPH) large chain: gltB (K6I41_01570).
  7,8-Dihydroneopterin <=> 6-(Hydroxymethyl)-7,8-dihydropterin. 7,8-Dihydroneopterin <=> Glycolaldehyde + 6-(Hydroxymethyl)-7,8-dihydropterin (R03504, EC 4.1.2.25). Catalysed by 7,8-dihydroneopterin aldolase/epimerase/oxygenase: folB (K6I41_06555).
  6-(Hydroxymethyl)-7,8-dihydropterin <=> Dihydropteroate. 6-(Hydroxymethyl)-7,8-dihydropterin + 4-Aminobenzoate <=> Dihydropteroate + H2O (R03066, EC 2.5.1.15). Catalysed by dihydropteroate synthase: folP (K6I41_04035).
  6-Hydroxymethyl-7,8-dihydropterin diphosphate <=> Dihydropteroate. 6-Hydroxymethyl-7,8-dihydropterin diphosphate + 4-Aminobenzoate <=> Diphosphate + Dihydropteroate (R03067, EC 2.5.1.15). Catalysed by dihydropteroate synthase: folP.
  Pyruvate <=> (S)-2-Acetolactate. (S)-2-Acetolactate + CO2 <=> 2 Pyruvate (R00226, EC 2.2.1.6). Catalysed by acetolactate synthase I/III small subunit: ilvN.
  (S)-2-Acetolactate <=> 3-Hydroxy-3-methyl-2-oxobutanoic acid (R05071, EC 1.1.1.86). Catalysed by ketol-acid reductoisomerase: ilvC.
  3-Hydroxy-3-methyl-2-oxobutanoic acid => (R)-2,3-Dihydroxy-3-methylbutanoate. (R)-2,3-Dihydroxy-3-methylbutanoate + NADP+ <=> 3-Hydroxy-3-methyl-2-oxobutanoic acid + NADPH + H+ (R04440, EC 1.1.1.86). Catalysed by ketol-acid reductoisomerase: ilvC.
  (S)-2-Acetolactate => (R)-2,3-Dihydroxy-3-methylbutanoate. (R)-2,3-Dihydroxy-3-methylbutanoate + NADP+ <=> (S)-2-Acetolactate + NADPH + H+ (R04439, EC 1.1.1.86). Catalysed by ketol-acid reductoisomerase: ilvC.
  5-Oxopentanoate <=> Glutarate. 5-Oxopentanoate + NAD+ + H2O <=> Glutarate + NADH + H+ (R02401, EC 1.2.1.20). Catalysed by succinate-semialdehyde dehydrogenase / glutarate-semialdehyde dehydrogenase: K6I41_01010.
